# Peptidoglycan biosynthesis - Streptomyces noursei NK660
KEGG pathway salu00550
Organism: Streptomyces noursei NK660 (Prokaryotes > Bacteria > Actinomycetota > Streptomyces)
Derived from the reference map by orthology, which does not show that the pathway is active here.
Class: Metabolism > Glycan biosynthesis and metabolism

Peptidoglycan is a macromolecule made of long aminosugar strands cross-linked by short peptides. It forms the cell wall in bacteria surrounding the cytoplasmic membrane. The glycan strands are typically comprised of repeating N-acetylglucosamine (GlcNAc) and N-acetylmuramic acid (MurNAc) disaccharides. Each MurNAc is linked to a peptide of three to five amino acid residues. Disaccharide subunits are first assembled on the cytoplasmic side of the bacterial membrane on a polyisoprenoid anchor (lipid I and II). Polymerization of disaccharide subunits by transglycosylases and cross-linking of glycan strands by transpeptidases occur on the other side of the membrane. Bacterial cell wall biosynthesis inhibitors form a major class of antibiotics.

## Reactions
UDP-N-acetyl-alpha-D-glucosamine => UDP-N-acetyl-3-(1-carboxyvinyl)-D-glucosamine. Phosphoenolpyruvate + UDP-N-acetyl-alpha-D-glucosamine <=> UDP-N-acetyl-3-(1-carboxyvinyl)-D-glucosamine + Orthophosphate (R00660, EC 2.5.1.7). Catalysed by UDP-N-acetylglucosamine 1-carboxyvinyltransferase: DC74_3390, DC74_6043.
UDP-N-acetyl-3-(1-carboxyvinyl)-D-glucosamine => UDP-N-acetylmuramate. UDP-N-acetylmuramate + NAD+ <=> UDP-N-acetyl-3-(1-carboxyvinyl)-D-glucosamine + NADH + H+ (R03191, EC 1.3.1.98). Catalysed by UDP-N-acetylmuramate dehydrogenase: DC74_3842.
UDP-N-acetylmuramate => UDP-N-acetylmuramoyl-L-alanine. ATP + UDP-N-acetylmuramate + L-Alanine <=> ADP + Orthophosphate + UDP-N-acetylmuramoyl-L-alanine (R03193, EC 6.3.2.8). Catalysed by UDP-N-acetylmuramate--alanine ligase: DC74_6090.
UDP-N-acetylmuramoyl-L-alanine => UDP-N-acetylmuramoyl-L-alanyl-D-glutamate. ATP + UDP-N-acetylmuramoyl-L-alanine + D-Glutamate <=> ADP + Orthophosphate + UDP-N-acetylmuramoyl-L-alanyl-D-glutamate (R02783, EC 6.3.2.9). Catalysed by UDP-N-acetylmuramoylalanine--D-glutamate ligase: DC74_2566.
UDP-N-acetylmuramoyl-L-alanyl-gamma-D-glutamyl-L-lysine + D-Alanyl-D-alanine => UDPMurNAc(oyl-L-Ala-D-gamma-Glu-L-Lys-D-Ala-D-Ala). ATP + UDP-N-acetylmuramoyl-L-alanyl-gamma-D-glutamyl-L-lysine + D-Alanyl-D-alanine <=> ADP + Orthophosphate + UDPMurNAc(oyl-L-Ala-D-gamma-Glu-L-Lys-D-Ala-D-Ala) (R04573, EC 6.3.2.10). Catalysed by UDP-N-acetylmuramoyl-tripeptide--D-alanyl-D-alanine ligase: DC74_2568.
UDPMurNAc(oyl-L-Ala-D-gamma-Glu-L-Lys-D-Ala-D-Ala) + di-trans,poly-cis-Undecaprenyl phosphate => MurAc(oyl-L-Ala-D-gamma-Glu-L-Lys-D-Ala-D-Ala)-diphospho-undecaprenol. UDPMurNAc(oyl-L-Ala-D-gamma-Glu-L-Lys-D-Ala-D-Ala) + di-trans,poly-cis-Undecaprenyl phosphate <=> UMP + MurAc(oyl-L-Ala-D-gamma-Glu-L-Lys-D-Ala-D-Ala)-diphospho-undecaprenol (R05629, EC 2.7.8.13). Catalysed by phospho-N-acetylmuramoyl-pentapeptide-transferase: DC74_2567.
MurAc(oyl-L-Ala-D-gamma-Glu-L-Lys-D-Ala-D-Ala)-diphospho-undecaprenol => Undecaprenyl-diphospho-N-acetylmuramoyl-(N-acetylglucosamine)-L-alanyl-gamma-D-glutamyl-L-lysyl-D-alanyl-D-alanine. MurAc(oyl-L-Ala-D-gamma-Glu-L-Lys-D-Ala-D-Ala)-diphospho-undecaprenol + UDP-N-acetyl-alpha-D-glucosamine <=> Undecaprenyl-diphospho-N-acetylmuramoyl-(N-acetylglucosamine)-L-alanyl-gamma-D-glutamyl-L-lysyl-D-alanyl-D-alanine + UDP (R05662, EC 2.4.1.227). Catalysed by UDP-N-acetylglucosamine--N-acetylmuramyl-(pentapeptide) pyrophosphoryl-undecaprenol N-acetylglucosamine transferase: DC74_2564, DC74_5548, DC74_592.
Undecaprenyl-diphospho-N-acetylmuramoyl-(N-acetylglucosamine)-L-alanyl-gamma-D-glutamyl-L-lysyl-D-alanyl-D-alanine => Undecaprenyl-diphospho-N-acetylmuramoyl-(N-acetylglucosamine)-L-alanyl-D-isoglutaminyl-L-lysyl-D-alanyl-D-alanine. ATP + Undecaprenyl-diphospho-N-acetylmuramoyl-(N-acetylglucosamine)-L-alanyl-gamma-D-glutamyl-L-lysyl-D-alanyl-D-alanine + Ammonia <=> ADP + Orthophosphate + Undecaprenyl-diphospho-N-acetylmuramoyl-(N-acetylglucosamine)-L-alanyl-D-isoglutaminyl-L-lysyl-D-alanyl-D-alanine (R05030, EC 6.3.5.13). Catalysed by lipid II isoglutaminyl synthase (glutamine-hydrolysing): DC74_7289; lipid II isoglutaminyl synthase (glutamine-hydrolysing): DC74_7290.
UDP-N-acetylmuramoyl-L-alanyl-D-glutamate => UDP-N-acetylmuramoyl-L-alanyl-gamma-D-glutamyl-meso-2,6-diaminopimelate. ATP + UDP-N-acetylmuramoyl-L-alanyl-D-glutamate + meso-2,6-Diaminoheptanedioate <=> ADP + Orthophosphate + UDP-N-acetylmuramoyl-L-alanyl-gamma-D-glutamyl-meso-2,6-diaminopimelate (R02788, EC 6.3.2.13). Catalysed by UDP-N-acetylmuramoyl-L-alanyl-D-glutamate--2,6-diaminopimelate ligase: DC74_2569.
UDP-N-acetylmuramoyl-L-alanyl-gamma-D-glutamyl-meso-2,6-diaminopimelate + D-Alanyl-D-alanine => UDP-N-acetylmuramoyl-L-alanyl-D-glutamyl-6-carboxy-L-lysyl-D-alanyl-D-alanine. ATP + UDP-N-acetylmuramoyl-L-alanyl-gamma-D-glutamyl-meso-2,6-diaminopimelate + D-Alanyl-D-alanine <=> ADP + Orthophosphate + UDP-N-acetylmuramoyl-L-alanyl-D-glutamyl-6-carboxy-L-lysyl-D-alanyl-D-alanine (R04617, EC 6.3.2.10). Catalysed by UDP-N-acetylmuramoyl-tripeptide--D-alanyl-D-alanine ligase: DC74_2568.
UDP-N-acetylmuramoyl-L-alanyl-D-glutamyl-6-carboxy-L-lysyl-D-alanyl-D-alanine + di-trans,poly-cis-Undecaprenyl phosphate => Undecaprenyl-diphospho-N-acetylmuramoyl-L-alanyl-D-glutamyl-meso-2,6-diaminopimeloyl-D-alanyl-D-alanine. UDP-N-acetylmuramoyl-L-alanyl-D-glutamyl-6-carboxy-L-lysyl-D-alanyl-D-alanine + di-trans,poly-cis-Undecaprenyl phosphate <=> UMP + Undecaprenyl-diphospho-N-acetylmuramoyl-L-alanyl-D-glutamyl-meso-2,6-diaminopimeloyl-D-alanyl-D-alanine (R05630, EC 2.7.8.13). Catalysed by phospho-N-acetylmuramoyl-pentapeptide-transferase: DC74_2567.
Undecaprenyl-diphospho-N-acetylmuramoyl-L-alanyl-D-glutamyl-meso-2,6-diaminopimeloyl-D-alanyl-D-alanine => Undecaprenyl-diphospho-N-acetylmuramoyl-(N-acetylglucosamine)-L-alanyl-D-glutamyl-meso-2,6-diaminopimeloyl-D-alanyl-D-alanine. Undecaprenyl-diphospho-N-acetylmuramoyl-L-alanyl-D-glutamyl-meso-2,6-diaminopimeloyl-D-alanyl-D-alanine + UDP-N-acetyl-alpha-D-glucosamine <=> Undecaprenyl-diphospho-N-acetylmuramoyl-(N-acetylglucosamine)-L-alanyl-D-glutamyl-meso-2,6-diaminopimeloyl-D-alanyl-D-alanine + UDP (R05032, EC 2.4.1.227). Catalysed by UDP-N-acetylglucosamine--N-acetylmuramyl-(pentapeptide) pyrophosphoryl-undecaprenol N-acetylglucosamine transferase: DC74_2564, DC74_5548, DC74_592.
UDP-N-acetyl-3-(1-carboxyvinyl)-D-glucosamine => UDP-N-acetylmuramate. UDP-N-acetylmuramate + NADP+ <=> UDP-N-acetyl-3-(1-carboxyvinyl)-D-glucosamine + NADPH + H+ (R03192, EC 1.3.1.98). Catalysed by UDP-N-acetylmuramate dehydrogenase: DC74_3842.
D-Alanine <=> D-Alanyl-D-alanine. ATP + 2 D-Alanine <=> ADP + Orthophosphate + D-Alanyl-D-alanine (R01150, EC 6.3.2.4). Catalysed by D-alanine-D-alanine ligase: DC74_469, DC74_901, DC74_5690.
trans,trans-Farnesyl diphosphate => di-trans,poly-cis-Undecaprenyl diphosphate. trans,trans-Farnesyl diphosphate + 8 Isopentenyl diphosphate <=> di-trans,poly-cis-Undecaprenyl diphosphate + 8 Diphosphate (R06447, EC 2.5.1.31). Catalysed by undecaprenyl diphosphate synthase: DC74_3052.
di-trans,poly-cis-Undecaprenyl diphosphate => di-trans,poly-cis-Undecaprenyl phosphate. di-trans,poly-cis-Undecaprenyl diphosphate + H2O <=> di-trans,poly-cis-Undecaprenyl phosphate + Orthophosphate (R05627, EC 3.6.1.27). Catalysed by undecaprenyl-diphosphatase: DC74_4657.

## Other genes on the map
DC74_5204: penicillin-binding protein [K05366; EC 2.4.99.28, 3.4.16.4]
DC74_4231: penicillin-binding protein [K05366; EC 2.4.99.28, 3.4.16.4]
DC74_3128: penicillin-binding protein [K05515; EC 3.4.16.4]
DC74_2570: cell division protein FtsI/penicillin-binding protein [K03587; EC 3.4.16.4]
DC74_4185: penicillin-binding protein [K05364]
DC74_5459: penicillin-binding protein [K05364]
DC74_5111: putative penicillin-binding protein [K05364]
DC74_3135: penicillin-binding protein [K05364]
DC74_3692: D-alanyl-D-alanine carboxypeptidase [K07258; EC 3.4.16.4]
DC74_5026: D-alanyl-D-alanine carboxypeptidase [K07258; EC 3.4.16.4]
DC74_7122: D-alanyl-D-alanine carboxypeptidase [K07258; EC 3.4.16.4]
DC74_6816: D-alanyl-D-alanine carboxypeptidase [K07258; EC 3.4.16.4]
DC74_306: D-alanyl-D-alanine carboxypeptidase [K07258; EC 3.4.16.4]
DC74_1256: D-alanyl-D-alanine carboxypeptidase [K07258; EC 3.4.16.4]
DC74_3891: D-alanyl-D-alanine carboxypeptidase [K07258; EC 3.4.16.4]
DC74_4560: D-alanyl-D-alanine carboxypeptidase [K07259; EC 3.4.16.4, 3.4.21.-]
DC74_8094: serine-type D-Ala-D-Ala carboxypeptidase [K07259; EC 3.4.16.4, 3.4.21.-]
